A KEGG organism pathway
Organism: Bibersteinia trehalosi USDA-ARS-USMARC-192 (Prokaryotes > Bacteria > other Gammaproteobacteria > Bibersteinia)
Genes are placed on KEGG's reference pathway by orthology. The organism may not use every step.

## Reaction sequence 1
1) Pyruvate + Thiamin diphosphate => 2-(alpha-Hydroxyethyl)thiamine diphosphate. Pyruvate + Thiamin diphosphate <=> 2-(alpha-Hydroxyethyl)thiamine diphosphate + CO2 (R00014, EC 1.2.4.1). Catalysed by pyruvate dehydrogenase E1 component: WQG_11380.
2) 2-(alpha-Hydroxyethyl)thiamine diphosphate + Enzyme N6-(lipoyl)lysine <=> [Dihydrolipoyllysine-residue acetyltransferase] S-acetyldihydrolipoyllysine + Thiamin diphosphate (R03270, EC 1.2.4.1). Catalysed by pyruvate dehydrogenase E1 component: WQG_11380.
3) [Dihydrolipoyllysine-residue acetyltransferase] S-acetyldihydrolipoyllysine => Acetyl-CoA + Enzyme N6-(dihydrolipoyl)lysine. Acetyl-CoA + Enzyme N6-(dihydrolipoyl)lysine <=> CoA + [Dihydrolipoyllysine-residue acetyltransferase] S-acetyldihydrolipoyllysine (R02569, EC 2.3.1.12). Catalysed by pyruvate dehydrogenase E2 component (dihydrolipoyllysine-residue acetyltransferase): WQG_11370.
* Alternative to steps 1-3: Pyruvate => Acetyl-CoA. Pyruvate + CoA + NAD+ <=> Acetyl-CoA + CO2 + NADH + H+ (R00209, EC 1.2.1.104). Catalysed by pyruvate dehydrogenase E1 component: WQG_11380; dihydrolipoyl dehydrogenase: WQG_11360; pyruvate dehydrogenase E2 component (dihydrolipoyllysine-residue acetyltransferase): WQG_11370.
4) Enzyme N6-(dihydrolipoyl)lysine <=> Enzyme N6-(lipoyl)lysine. Enzyme N6-(dihydrolipoyl)lysine + NAD+ <=> Enzyme N6-(lipoyl)lysine + NADH + H+ (R07618, EC 1.8.1.4). Catalysed by dihydrolipoyl dehydrogenase: WQG_11360.

## Reaction sequence 2
1) Octanoyl-[acp] => [Lipoyl-carrier protein E2]-N6-octanoyl-L-lysine. Octanoyl-[acp] + Lipoyl-carrier protein E2 <=> [Lipoyl-carrier protein E2]-N6-octanoyl-L-lysine + Acyl-carrier protein (R12427, EC 2.3.1.181). Catalysed by lipoyl(octanoyl) transferase: WQG_22530.
2) [Lipoyl-carrier protein E2]-N6-octanoyl-L-lysine => Enzyme N6-(dihydrolipoyl)lysine. [Lipoyl-carrier protein E2]-N6-octanoyl-L-lysine + [Fe-S] cluster scaffold protein carrying a [4Fe-4S]2+ cluster + 2 S-Adenosyl-L-methionine + 2 Reduced [2Fe-2S] ferredoxin + 8 H+ <=> Enzyme N6-(dihydrolipoyl)lysine + [Fe-S] cluster scaffold protein + 2 Hydrogen sulfide + 4 Fe2+ + 2 L-Methionine + 2 5'-Deoxyadenosine + 2 Oxidized [2Fe-2S] ferredoxin (R12423, EC 2.8.1.8). Catalysed by lipoyl synthase: WQG_22520.
3) From the substrate of step 1: Octanoyl-[acp] => [Glycine cleavage system H]-N6-octanoyl-L-lysine. Octanoyl-[acp] + Glycine cleavage system H <=> [Glycine cleavage system H]-N6-octanoyl-L-lysine + Acyl-carrier protein (R12428, EC 2.3.1.181). Catalysed by lipoyl(octanoyl) transferase: WQG_22530.
4) [Glycine cleavage system H]-N6-octanoyl-L-lysine => Dihydrolipoylprotein. [Glycine cleavage system H]-N6-octanoyl-L-lysine + [Fe-S] cluster scaffold protein carrying a [4Fe-4S]2+ cluster + 2 S-Adenosyl-L-methionine + 2 Reduced [2Fe-2S] ferredoxin + 8 H+ <=> Dihydrolipoylprotein + [Fe-S] cluster scaffold protein + 2 Hydrogen sulfide + 4 Fe2+ + 2 L-Methionine + 2 5'-Deoxyadenosine + 2 Oxidized [2Fe-2S] ferredoxin (R12424, EC 2.8.1.8). Catalysed by lipoyl synthase: WQG_22520.

## Further reactions
* Dihydrolipoylprotein <=> Lipoylprotein. Dihydrolipoylprotein + NAD+ <=> Lipoylprotein + NADH + H+ (R03815, EC 1.8.1.4). Catalysed by dihydrolipoyl dehydrogenase: WQG_11360.
* 2-Oxoglutarate + Thiamin diphosphate => 3-Carboxy-1-hydroxypropyl-ThPP. 2-Oxoglutarate + Thiamin diphosphate <=> 3-Carboxy-1-hydroxypropyl-ThPP + CO2 (R00621, EC 1.2.4.2). Catalysed by 2-oxoglutarate dehydrogenase E1 component: WQG_13220.
* 3-Carboxy-1-hydroxypropyl-ThPP + Enzyme N6-(lipoyl)lysine <=> [Dihydrolipoyllysine-residue succinyltransferase] S-succinyldihydrolipoyllysine + Thiamin diphosphate (R03316, EC 1.2.4.2). Catalysed by 2-oxoglutarate dehydrogenase E1 component: WQG_13220.
* [Dihydrolipoyllysine-residue succinyltransferase] S-glutaryldihydrolipoyllysine => Enzyme N6-(dihydrolipoyl)lysine + Glutaryl-CoA. Glutaryl-CoA + Enzyme N6-(dihydrolipoyl)lysine <=> CoA + [Dihydrolipoyllysine-residue succinyltransferase] S-glutaryldihydrolipoyllysine (R02571, EC 2.3.1.61). Catalysed by 2-oxoglutarate dehydrogenase E2 component (dihydrolipoamide succinyltransferase): WQG_13230.
* [Dihydrolipoyllysine-residue succinyltransferase] S-succinyldihydrolipoyllysine => Succinyl-CoA + Enzyme N6-(dihydrolipoyl)lysine. Succinyl-CoA + Enzyme N6-(dihydrolipoyl)lysine <=> CoA + [Dihydrolipoyllysine-residue succinyltransferase] S-succinyldihydrolipoyllysine (R02570, EC 2.3.1.61). Catalysed by 2-oxoglutarate dehydrogenase E2 component (dihydrolipoamide succinyltransferase): WQG_13230.
* (R)-Lipoate => Lipoyl-AMP. ATP + (R)-Lipoate <=> Diphosphate + Lipoyl-AMP (R07770, EC 6.3.1.20). Catalysed by lipoate---protein ligase: WQG_2530.
* Octanoic acid => [Lipoyl-carrier protein E2]-N6-octanoyl-L-lysine. ATP + Octanoic acid + Lipoyl-carrier protein E2 <=> [Lipoyl-carrier protein E2]-N6-octanoyl-L-lysine + AMP + Diphosphate (R12429, EC 6.3.1.20). Catalysed by lipoate---protein ligase: WQG_2530.
* (R)-Lipoate => Lipoylprotein. ATP + (R)-Lipoate + Glycine cleavage system H <=> Lipoylprotein + AMP + Diphosphate (R12433, EC 6.3.1.20). Catalysed by lipoate---protein ligase: WQG_2530.
* Dihydrolipoate => Dihydrolipoyl-AMP. ATP + Dihydrolipoate <=> Dihydrolipoyl-AMP + Diphosphate (R12434). Catalysed by lipoate---protein ligase: WQG_2530.
* (R)-Lipoate => Enzyme N6-(lipoyl)lysine. ATP + (R)-Lipoate + Lipoyl-carrier protein E2 <=> Enzyme N6-(lipoyl)lysine + AMP + Diphosphate (R12449, EC 6.3.1.20). Catalysed by lipoate---protein ligase: WQG_2530.

This pathway is Lipoic acid metabolism - Bibersteinia trehalosi USDA-ARS-USMARC-192.
KEGG pathway bto00785
Class: Metabolism > Metabolism of cofactors and vitamins

## Modules complete in this genome
* Pyruvate oxidation, pyruvate => acetyl-CoA (M00307)
* Lipoic acid biosynthesis, plants and bacteria, octanoyl-ACP => dihydrolipoyl-E2/H (M00881)
